Fatty acid oxidation, peroxisome in an organism or community that the file does not name
Subsystem of H_sapiens_RECON1 (ankueken/SCC), a genome-scale metabolic model of an organism or community that the file does not name. It holds 51 reactions and 5 genes.

- 4 NAD+ [compartment x] + 4 CoA [compartment x] + Palmitoyl-CoA (n-C16:0CoA) [compartment x] + 4 O2 [compartment x] + 4 H2O [compartment x] + Enzyme_GPR_25 => Enzyme_GPR_25_complex. Beta oxidation of long chain fatty acid, encoded by (51_AT1 and 3295_AT1 and 30_AT1) or (51_AT1 and 30_AT1 and 1962_AT1) or (51_AT2 and 30_AT1 and 1962_AT1) or (3295_AT1 and 51_AT2 and 30_AT1).
- Enzyme_GPR_25_complex => 4 NAD+ [compartment x] + 4 CoA [compartment x] + Palmitoyl-CoA (n-C16:0CoA) [compartment x] + 4 O2 [compartment x] + 4 H2O [compartment x] + Enzyme_GPR_25. FAOXC16080x_k1, encoded by (51_AT1 and 3295_AT1 and 30_AT1) or (51_AT1 and 30_AT1 and 1962_AT1) or (51_AT2 and 30_AT1 and 1962_AT1) or (3295_AT1 and 51_AT2 and 30_AT1).
- NAD+ [compartment x] + CoA [compartment x] + O2 [compartment x] + H2O [compartment x] + Stearoyl-CoA (n-C18:0CoA) [compartment x] + Enzyme_GPR_25 => Enzyme_GPR_25_complex. Beta oxidation of long chain fatty acid, encoded by (51_AT1 and 3295_AT1 and 30_AT1) or (51_AT1 and 30_AT1 and 1962_AT1) or (51_AT2 and 30_AT1 and 1962_AT1) or (3295_AT1 and 51_AT2 and 30_AT1).
- Enzyme_GPR_25_complex => 4 H+ [compartment x] + 4 NADH [compartment x] + 4 Acetyl-CoA [compartment x] + Octanoyl-CoA (n-C8:0CoA) [compartment x] + 4 Hydrogen peroxide [compartment x] + Enzyme_GPR_25. Beta oxidation of long chain fatty acid, encoded by (51_AT1 and 3295_AT1 and 30_AT1) or (51_AT1 and 30_AT1 and 1962_AT1) or (51_AT2 and 30_AT1 and 1962_AT1) or (3295_AT1 and 51_AT2 and 30_AT1).
- NAD+ [compartment x] + CoA [compartment x] + O2 [compartment x] + H2O [compartment x] + Tettet6coa c [compartment x] + Enzyme_GPR_25 => Enzyme_GPR_25_complex. Beta oxidation of long chain fatty acid, encoded by (51_AT1 and 3295_AT1 and 30_AT1) or (51_AT1 and 30_AT1 and 1962_AT1) or (51_AT2 and 30_AT1 and 1962_AT1) or (3295_AT1 and 51_AT2 and 30_AT1).
- Enzyme_GPR_25_complex => NAD+ [compartment x] + CoA [compartment x] + O2 [compartment x] + H2O [compartment x] + Stearoyl-CoA (n-C18:0CoA) [compartment x] + Enzyme_GPR_25. FAOXC180x_k1, encoded by (51_AT1 and 3295_AT1 and 30_AT1) or (51_AT1 and 30_AT1 and 1962_AT1) or (51_AT2 and 30_AT1 and 1962_AT1) or (3295_AT1 and 51_AT2 and 30_AT1).
- Enzyme_GPR_25_complex => H+ [compartment x] + NADH [compartment x] + Acetyl-CoA [compartment x] + Palmitoyl-CoA (n-C16:0CoA) [compartment x] + Hydrogen peroxide [compartment x] + Enzyme_GPR_25. Beta oxidation of long chain fatty acid, encoded by (51_AT1 and 3295_AT1 and 30_AT1) or (51_AT1 and 30_AT1 and 1962_AT1) or (51_AT2 and 30_AT1 and 1962_AT1) or (3295_AT1 and 51_AT2 and 30_AT1).
- Enzyme_GPR_25_complex => NAD+ [compartment x] + CoA [compartment x] + O2 [compartment x] + H2O [compartment x] + Tettet6coa c [compartment x] + Enzyme_GPR_25. FAOXC2442246x_k1, encoded by (51_AT1 and 3295_AT1 and 30_AT1) or (51_AT1 and 30_AT1 and 1962_AT1) or (51_AT2 and 30_AT1 and 1962_AT1) or (3295_AT1 and 51_AT2 and 30_AT1).
- Enzyme_GPR_25_complex => H+ [compartment x] + NADH [compartment x] + Acetyl-CoA [compartment x] + Hydrogen peroxide [compartment x] + Adrncoa c [compartment x] + Enzyme_GPR_25. Beta oxidation of long chain fatty acid, encoded by (51_AT1 and 3295_AT1 and 30_AT1) or (51_AT1 and 30_AT1 and 1962_AT1) or (51_AT2 and 30_AT1 and 1962_AT1) or (3295_AT1 and 51_AT2 and 30_AT1).
- NAD+ [compartment x] + CoA [compartment x] + O2 [compartment x] + H2O [compartment x] + Adrncoa c [compartment x] + Enzyme_GPR_11 => Enzyme_GPR_11_complex. Beta oxidation of long chain fatty acid, encoded by (3295_AT1 and 51_AT2 and 30_AT1) or (51_AT1 and 30_AT1 and 1962_AT1) or (51_AT2 and 30_AT1 and 1962_AT1) or (51_AT1 and 3295_AT1 and 30_AT1).
- Enzyme_GPR_11_complex => NAD+ [compartment x] + CoA [compartment x] + O2 [compartment x] + H2O [compartment x] + Adrncoa c [compartment x] + Enzyme_GPR_11. FAOXC2242046x_k1, encoded by (3295_AT1 and 51_AT2 and 30_AT1) or (51_AT1 and 30_AT1 and 1962_AT1) or (51_AT2 and 30_AT1 and 1962_AT1) or (51_AT1 and 3295_AT1 and 30_AT1).
- Enzyme_GPR_11_complex => H+ [compartment x] + NADH [compartment x] + Acetyl-CoA [compartment x] + Hydrogen peroxide [compartment x] + Arachdcoa c [compartment x] + Enzyme_GPR_11. Beta oxidation of long chain fatty acid, encoded by (3295_AT1 and 51_AT2 and 30_AT1) or (51_AT1 and 30_AT1 and 1962_AT1) or (51_AT2 and 30_AT1 and 1962_AT1) or (51_AT1 and 3295_AT1 and 30_AT1).
- 5 NAD+ [compartment x] + 5 CoA [compartment x] + 2 O2 [compartment x] + 5 H2O [compartment x] + Lnlncgcoa c [compartment x] + Enzyme_GPR_14 => Enzyme_GPR_14_complex. Beta oxidation of long chain fatty acid, encoded by (3295_AT1 and 51_AT2 and 30_AT1) or (51_AT2 and 30_AT1 and 1962_AT1) or (51_AT1 and 3295_AT1 and 30_AT1) or (51_AT1 and 30_AT1 and 1962_AT1).
- Enzyme_GPR_14_complex => 5 NAD+ [compartment x] + 5 CoA [compartment x] + 2 O2 [compartment x] + 5 H2O [compartment x] + Lnlncgcoa c [compartment x] + Enzyme_GPR_14. FAOXC183806x_k1, encoded by (3295_AT1 and 51_AT2 and 30_AT1) or (51_AT2 and 30_AT1 and 1962_AT1) or (51_AT1 and 3295_AT1 and 30_AT1) or (51_AT1 and 30_AT1 and 1962_AT1).
- Enzyme_GPR_14_complex => 5 H+ [compartment x] + 5 NADH [compartment x] + 5 Acetyl-CoA [compartment x] + Octanoyl-CoA (n-C8:0CoA) [compartment x] + 2 Hydrogen peroxide [compartment x] + Enzyme_GPR_14. Beta oxidation of long chain fatty acid, encoded by (3295_AT1 and 51_AT2 and 30_AT1) or (51_AT2 and 30_AT1 and 1962_AT1) or (51_AT1 and 3295_AT1 and 30_AT1) or (51_AT1 and 30_AT1 and 1962_AT1).
- 5 NAD+ [compartment x] + 5 CoA [compartment x] + O2 [compartment x] + 5 H2O [compartment x] + Strdnccoa c [compartment x] + Enzyme_GPR_26 => Enzyme_GPR_26_complex. Beta oxidation of long chain fatty acid, encoded by (51_AT1 and 3295_AT1 and 30_AT1) or (51_AT2 and 30_AT1 and 1962_AT1) or (51_AT1 and 30_AT1 and 1962_AT1) or (3295_AT1 and 51_AT2 and 30_AT1).
- Enzyme_GPR_26_complex => 5 NAD+ [compartment x] + 5 CoA [compartment x] + O2 [compartment x] + 5 H2O [compartment x] + Strdnccoa c [compartment x] + Enzyme_GPR_26. FAOXC18480x_k1, encoded by (51_AT1 and 3295_AT1 and 30_AT1) or (51_AT2 and 30_AT1 and 1962_AT1) or (51_AT1 and 30_AT1 and 1962_AT1) or (3295_AT1 and 51_AT2 and 30_AT1).
- NAD+ [compartment x] + CoA [compartment x] + O2 [compartment x] + H2O [compartment x] + Dcsptn1coa c [compartment x] + Enzyme_GPR_26 => Enzyme_GPR_26_complex. Beta oxidation of long chain fatty acid, encoded by (51_AT1 and 3295_AT1 and 30_AT1) or (51_AT2 and 30_AT1 and 1962_AT1) or (51_AT1 and 30_AT1 and 1962_AT1) or (3295_AT1 and 51_AT2 and 30_AT1).
- Enzyme_GPR_26_complex => 5 H+ [compartment x] + 5 NADH [compartment x] + 5 Acetyl-CoA [compartment x] + Octanoyl-CoA (n-C8:0CoA) [compartment x] + Hydrogen peroxide [compartment x] + Enzyme_GPR_26. Beta oxidation of long chain fatty acid, encoded by (51_AT1 and 3295_AT1 and 30_AT1) or (51_AT2 and 30_AT1 and 1962_AT1) or (51_AT1 and 30_AT1 and 1962_AT1) or (3295_AT1 and 51_AT2 and 30_AT1).
- 2 NAD+ [compartment x] + 2 CoA [compartment x] + 2 O2 [compartment x] + 2 H2O [compartment x] + Lgnccoa c [compartment x] + Enzyme_GPR_26 => Enzyme_GPR_26_complex. Beta oxidation of long chain fatty acid, encoded by (51_AT1 and 3295_AT1 and 30_AT1) or (51_AT2 and 30_AT1 and 1962_AT1) or (51_AT1 and 30_AT1 and 1962_AT1) or (3295_AT1 and 51_AT2 and 30_AT1).
- Enzyme_GPR_26_complex => NAD+ [compartment x] + CoA [compartment x] + O2 [compartment x] + H2O [compartment x] + Dcsptn1coa c [compartment x] + Enzyme_GPR_26. FAOXC2252053x_k1, encoded by (51_AT1 and 3295_AT1 and 30_AT1) or (51_AT2 and 30_AT1 and 1962_AT1) or (51_AT1 and 30_AT1 and 1962_AT1) or (3295_AT1 and 51_AT2 and 30_AT1).
- 2 NAD+ [compartment x] + 2 CoA [compartment x] + 2 H2O [compartment x] + Dcsptn1coa c [compartment x] + Enzyme_GPR_10 => Enzyme_GPR_10_complex. Beta oxidation of long chain fatty acid, encoded by (3295_AT1 and 51_AT2 and 30_AT1) or (51_AT1 and 30_AT1 and 1962_AT1) or (51_AT1 and 3295_AT1 and 30_AT1) or (51_AT2 and 30_AT1 and 1962_AT1).
- Enzyme_GPR_10_complex => NAD+ [compartment x] + CoA [compartment x] + O2 [compartment x] + H2O [compartment x] + Arachidyl coenzyme A [compartment x] + Enzyme_GPR_10. FAOXC200180x_k1, encoded by (3295_AT1 and 51_AT2 and 30_AT1) or (51_AT1 and 30_AT1 and 1962_AT1) or (51_AT1 and 3295_AT1 and 30_AT1) or (51_AT2 and 30_AT1 and 1962_AT1).
- NAD+ [compartment x] + CoA [compartment x] + O2 [compartment x] + H2O [compartment x] + Arachidyl coenzyme A [compartment x] + Enzyme_GPR_10 => Enzyme_GPR_10_complex. Beta oxidation of long chain fatty acid, encoded by (3295_AT1 and 51_AT2 and 30_AT1) or (51_AT1 and 30_AT1 and 1962_AT1) or (51_AT1 and 3295_AT1 and 30_AT1) or (51_AT2 and 30_AT1 and 1962_AT1).
- Enzyme_GPR_10_complex => H+ [compartment x] + NADH [compartment x] + Acetyl-CoA [compartment x] + Hydrogen peroxide [compartment x] + Stearoyl-CoA (n-C18:0CoA) [compartment x] + Enzyme_GPR_10. Beta oxidation of long chain fatty acid, encoded by (3295_AT1 and 51_AT2 and 30_AT1) or (51_AT1 and 30_AT1 and 1962_AT1) or (51_AT1 and 3295_AT1 and 30_AT1) or (51_AT2 and 30_AT1 and 1962_AT1).
- 3 NAD+ [compartment x] + 3 CoA [compartment x] + 3 O2 [compartment x] + 3 H2O [compartment x] + Nrvnccoa c [compartment x] + Enzyme_GPR_10 => Enzyme_GPR_10_complex. Beta oxidation of long chain fatty acid, encoded by (3295_AT1 and 51_AT2 and 30_AT1) or (51_AT1 and 30_AT1 and 1962_AT1) or (51_AT1 and 3295_AT1 and 30_AT1) or (51_AT2 and 30_AT1 and 1962_AT1).
- Enzyme_GPR_10_complex => 2 NAD+ [compartment x] + 2 CoA [compartment x] + 2 H2O [compartment x] + Dcsptn1coa c [compartment x] + Enzyme_GPR_10. FAOXC2251836x_k1, encoded by (3295_AT1 and 51_AT2 and 30_AT1) or (51_AT1 and 30_AT1 and 1962_AT1) or (51_AT1 and 3295_AT1 and 30_AT1) or (51_AT2 and 30_AT1 and 1962_AT1).
- NAD+ [compartment x] + CoA [compartment x] + O2 [compartment x] + H2O [compartment x] + Hexacosanoyl CoA n C260CoA C47H82N7O17P3S [compartment x] + Enzyme_GPR_10 => Enzyme_GPR_10_complex. Beta oxidation of long chain fatty acid, encoded by (3295_AT1 and 51_AT2 and 30_AT1) or (51_AT1 and 30_AT1 and 1962_AT1) or (51_AT1 and 3295_AT1 and 30_AT1) or (51_AT2 and 30_AT1 and 1962_AT1).
- Enzyme_GPR_10_complex => 2 H+ [compartment x] + 2 NADH [compartment x] + 2 Acetyl-CoA [compartment x] + Lnlncgcoa c [compartment x] + Enzyme_GPR_10. Beta oxidation of long chain fatty acid, encoded by (3295_AT1 and 51_AT2 and 30_AT1) or (51_AT1 and 30_AT1 and 1962_AT1) or (51_AT1 and 3295_AT1 and 30_AT1) or (51_AT2 and 30_AT1 and 1962_AT1).
- Enzyme_GPR_10_complex => 3 NAD+ [compartment x] + 3 CoA [compartment x] + 3 O2 [compartment x] + 3 H2O [compartment x] + Nrvnccoa c [compartment x] + Enzyme_GPR_10. FAOXC241181x_k1, encoded by (3295_AT1 and 51_AT2 and 30_AT1) or (51_AT1 and 30_AT1 and 1962_AT1) or (51_AT1 and 3295_AT1 and 30_AT1) or (51_AT2 and 30_AT1 and 1962_AT1).
- Enzyme_GPR_10_complex => 3 H+ [compartment x] + 3 NADH [compartment x] + 3 Acetyl-CoA [compartment x] + 3 Hydrogen peroxide [compartment x] + Octadecenoyl-CoA (n-C18:1CoA) [compartment x] + Enzyme_GPR_10. Beta oxidation of long chain fatty acid, encoded by (3295_AT1 and 51_AT2 and 30_AT1) or (51_AT1 and 30_AT1 and 1962_AT1) or (51_AT1 and 3295_AT1 and 30_AT1) or (51_AT2 and 30_AT1 and 1962_AT1).
- Enzyme_GPR_10_complex => NAD+ [compartment x] + CoA [compartment x] + O2 [compartment x] + H2O [compartment x] + Hexacosanoyl CoA n C260CoA C47H82N7O17P3S [compartment x] + Enzyme_GPR_10. FAOXC260240x_k1, encoded by (3295_AT1 and 51_AT2 and 30_AT1) or (51_AT1 and 30_AT1 and 1962_AT1) or (51_AT1 and 3295_AT1 and 30_AT1) or (51_AT2 and 30_AT1 and 1962_AT1).
- Enzyme_GPR_10_complex => H+ [compartment x] + NADH [compartment x] + Acetyl-CoA [compartment x] + Hydrogen peroxide [compartment x] + Lgnccoa c [compartment x] + Enzyme_GPR_10. Beta oxidation of long chain fatty acid, encoded by (3295_AT1 and 51_AT2 and 30_AT1) or (51_AT1 and 30_AT1 and 1962_AT1) or (51_AT1 and 3295_AT1 and 30_AT1) or (51_AT2 and 30_AT1 and 1962_AT1).
- Enzyme_GPR_26_complex => H+ [compartment x] + NADH [compartment x] + Acetyl-CoA [compartment x] + Hydrogen peroxide [compartment x] + Tmndnccoa c [compartment x] + Enzyme_GPR_26. Beta oxidation of long chain fatty acid, encoded by (51_AT1 and 3295_AT1 and 30_AT1) or (51_AT2 and 30_AT1 and 1962_AT1) or (51_AT1 and 30_AT1 and 1962_AT1) or (3295_AT1 and 51_AT2 and 30_AT1).
- NAD+ [compartment x] + CoA [compartment x] + H2O [compartment x] + Tmndnccoa c [compartment x] + Enzyme_GPR_27 => Enzyme_GPR_27_complex. Beta oxidation of long chain fatty acid, encoded by (51_AT2 and 30_AT1 and 1962_AT1) or (51_AT1 and 3295_AT1 and 30_AT1) or (51_AT1 and 30_AT1 and 1962_AT1) or (3295_AT1 and 51_AT2 and 30_AT1).
- Enzyme_GPR_27_complex => NAD+ [compartment x] + CoA [compartment x] + H2O [compartment x] + Tmndnccoa c [compartment x] + Enzyme_GPR_27. FAOXC2051843x_k1, encoded by (51_AT2 and 30_AT1 and 1962_AT1) or (51_AT1 and 3295_AT1 and 30_AT1) or (51_AT1 and 30_AT1 and 1962_AT1) or (3295_AT1 and 51_AT2 and 30_AT1).
- Enzyme_GPR_27_complex => H+ [compartment x] + NADH [compartment x] + Acetyl-CoA [compartment x] + Strdnccoa c [compartment x] + Enzyme_GPR_27. Beta oxidation of long chain fatty acid, encoded by (51_AT2 and 30_AT1 and 1962_AT1) or (51_AT1 and 3295_AT1 and 30_AT1) or (51_AT1 and 30_AT1 and 1962_AT1) or (3295_AT1 and 51_AT2 and 30_AT1).
- Enzyme_GPR_26_complex => 2 NAD+ [compartment x] + 2 CoA [compartment x] + 2 O2 [compartment x] + 2 H2O [compartment x] + Lgnccoa c [compartment x] + Enzyme_GPR_26. FAOXC240200x_k1, encoded by (51_AT1 and 3295_AT1 and 30_AT1) or (51_AT2 and 30_AT1 and 1962_AT1) or (51_AT1 and 30_AT1 and 1962_AT1) or (3295_AT1 and 51_AT2 and 30_AT1).
- Enzyme_GPR_26_complex => 2 H+ [compartment x] + 2 NADH [compartment x] + 2 Acetyl-CoA [compartment x] + 2 Hydrogen peroxide [compartment x] + Arachidyl coenzyme A [compartment x] + Enzyme_GPR_26. Beta oxidation of long chain fatty acid, encoded by (51_AT1 and 3295_AT1 and 30_AT1) or (51_AT2 and 30_AT1 and 1962_AT1) or (51_AT1 and 30_AT1 and 1962_AT1) or (3295_AT1 and 51_AT2 and 30_AT1).
- NAD+ [compartment x] + CoA [compartment x] + H2O [compartment x] + C226coa c [compartment x] + Enzyme_GPR_12 => Enzyme_GPR_12_complex. Beta oxidation of long chain fatty acid, encoded by (3295_AT1 and 51_AT2 and 30_AT1) or (51_AT1 and 3295_AT1 and 30_AT1) or (51_AT2 and 30_AT1 and 1962_AT1) or (51_AT1 and 30_AT1 and 1962_AT1).
- Enzyme_GPR_12_complex => NAD+ [compartment x] + CoA [compartment x] + H2O [compartment x] + C226coa c [compartment x] + Enzyme_GPR_12. FAOXC226205x_k1, encoded by (3295_AT1 and 51_AT2 and 30_AT1) or (51_AT1 and 3295_AT1 and 30_AT1) or (51_AT2 and 30_AT1 and 1962_AT1) or (51_AT1 and 30_AT1 and 1962_AT1).
- NAD+ [compartment x] + CoA [compartment x] + O2 [compartment x] + H2O [compartment x] + Tetpent6coa c [compartment x] + Enzyme_GPR_12 => Enzyme_GPR_12_complex. Beta oxidation of long chain fatty acid, encoded by (3295_AT1 and 51_AT2 and 30_AT1) or (51_AT1 and 3295_AT1 and 30_AT1) or (51_AT2 and 30_AT1 and 1962_AT1) or (51_AT1 and 30_AT1 and 1962_AT1).
- Enzyme_GPR_12_complex => H+ [compartment x] + NADH [compartment x] + Acetyl-CoA [compartment x] + Tmndnccoa c [compartment x] + Enzyme_GPR_12. Beta oxidation of long chain fatty acid, encoded by (3295_AT1 and 51_AT2 and 30_AT1) or (51_AT1 and 3295_AT1 and 30_AT1) or (51_AT2 and 30_AT1 and 1962_AT1) or (51_AT1 and 30_AT1 and 1962_AT1).
- NAD+ [compartment x] + CoA [compartment x] + O2 [compartment x] + H2O [compartment x] + Tethex3coa c [compartment x] + Enzyme_GPR_12 => Enzyme_GPR_12_complex. Beta oxidation of long chain fatty acid, encoded by (3295_AT1 and 51_AT2 and 30_AT1) or (51_AT1 and 3295_AT1 and 30_AT1) or (51_AT2 and 30_AT1 and 1962_AT1) or (51_AT1 and 30_AT1 and 1962_AT1).
- Enzyme_GPR_12_complex => NAD+ [compartment x] + CoA [compartment x] + O2 [compartment x] + H2O [compartment x] + Tetpent6coa c [compartment x] + Enzyme_GPR_12. FAOXC2452256x_k1, encoded by (3295_AT1 and 51_AT2 and 30_AT1) or (51_AT1 and 3295_AT1 and 30_AT1) or (51_AT2 and 30_AT1 and 1962_AT1) or (51_AT1 and 30_AT1 and 1962_AT1).
- Enzyme_GPR_12_complex => H+ [compartment x] + NADH [compartment x] + Acetyl-CoA [compartment x] + Hydrogen peroxide [compartment x] + Dcsptn1coa c [compartment x] + Enzyme_GPR_12. Beta oxidation of long chain fatty acid, encoded by (3295_AT1 and 51_AT2 and 30_AT1) or (51_AT1 and 3295_AT1 and 30_AT1) or (51_AT2 and 30_AT1 and 1962_AT1) or (51_AT1 and 30_AT1 and 1962_AT1).
- Enzyme_GPR_12_complex => NAD+ [compartment x] + CoA [compartment x] + O2 [compartment x] + H2O [compartment x] + Tethex3coa c [compartment x] + Enzyme_GPR_12. FAOXC246226x_k1, encoded by (3295_AT1 and 51_AT2 and 30_AT1) or (51_AT1 and 3295_AT1 and 30_AT1) or (51_AT2 and 30_AT1 and 1962_AT1) or (51_AT1 and 30_AT1 and 1962_AT1).
- Enzyme_GPR_12_complex => H+ [compartment x] + NADH [compartment x] + Acetyl-CoA [compartment x] + Hydrogen peroxide [compartment x] + C226coa c [compartment x] + Enzyme_GPR_12. Beta oxidation of long chain fatty acid, encoded by (3295_AT1 and 51_AT2 and 30_AT1) or (51_AT1 and 3295_AT1 and 30_AT1) or (51_AT2 and 30_AT1 and 1962_AT1) or (51_AT1 and 30_AT1 and 1962_AT1).
- NAD+ [compartment x] + CoA [compartment x] + O2 [compartment x] + H2O [compartment x] + Tetpent3coa c [compartment x] + Enzyme_GPR_13 => Enzyme_GPR_13_complex. Beta oxidation of long chain fatty acid, encoded by (3295_AT1 and 51_AT2 and 30_AT1) or (51_AT2 and 30_AT1 and 1962_AT1) or (51_AT1 and 30_AT1 and 1962_AT1) or (51_AT1 and 3295_AT1 and 30_AT1).
- Enzyme_GPR_13_complex => NAD+ [compartment x] + CoA [compartment x] + O2 [compartment x] + H2O [compartment x] + Tetpent3coa c [compartment x] + Enzyme_GPR_13. FAOXC2452253x_k1, encoded by (3295_AT1 and 51_AT2 and 30_AT1) or (51_AT2 and 30_AT1 and 1962_AT1) or (51_AT1 and 30_AT1 and 1962_AT1) or (51_AT1 and 3295_AT1 and 30_AT1).
- Enzyme_GPR_13_complex => H+ [compartment x] + NADH [compartment x] + Acetyl-CoA [compartment x] + Hydrogen peroxide [compartment x] + Clpndcoa c [compartment x] + Enzyme_GPR_13. Beta oxidation of long chain fatty acid, encoded by (3295_AT1 and 51_AT2 and 30_AT1) or (51_AT2 and 30_AT1 and 1962_AT1) or (51_AT1 and 30_AT1 and 1962_AT1) or (51_AT1 and 3295_AT1 and 30_AT1).